Pathway: Streptomycin biosynthesis - Dietzia sp. oral taxon 368
KEGG pathway dit00521
Organism: Dietzia sp. oral taxon 368 (Prokaryotes > Bacteria > Actinomycetota > Dietzia)
Genes are placed on KEGG's reference pathway by orthology. The organism may not use every step.
Class: Metabolism > Biosynthesis of other secondary metabolites

Streptomycin is an aminocyclitol-aminoglycoside antibiotic produced by Streptomyces griseus. Streptomycin consists of aminocyclitol (streptidine), 6-deoxyhexose (streptose), and N-methyl-L-glucosamine moieties, which are formed by independent biosynthetic pathways. All of the moieties are derived from D-glucose. The streptidine moiety is synthesized via myo-inositol, which is then oxidized at C-1 and transaminated to give scyllo-inosamine. After phosphorylation, the compound is transamidinated by arginine. The same procedure is repeated at the C-3 position. The streptose moiety is made from D-glucose via a dTDP-glucose pathway. The exact biosynthetic route for the N-methyl-L-glucosamine moiety is unknown, though the biosynthetic gene cluster have been proposed.

dTDP-L-Rha biosynthesis, Glc-1P => dTDP-L-Rha (module M00793, complete in this genome)
Step 1: D-Glucose 1-phosphate => dTDP-glucose. dTTP + D-Glucose 1-phosphate <=> Diphosphate + dTDP-glucose (R02328, EC 2.7.7.24). Catalysed by glucose-1-phosphate thymidylyltransferase: rfbA (C3V38_02240).
Step 2: dTDP-glucose => dTDP-4-oxo-6-deoxy-D-glucose. dTDP-glucose <=> dTDP-4-oxo-6-deoxy-D-glucose + H2O (R06513, EC 4.2.1.46). Catalysed by dTDP-glucose 4,6-dehydratase: C3V38_01755, rfbB (C3V38_02245).
Step 3: dTDP-4-oxo-6-deoxy-D-glucose <=> dTDP-4-dehydro-beta-L-rhamnose (R06514, EC 5.1.3.13). Catalysed by dTDP-4-dehydrorhamnose 3,5-epimerase: rfbC (C3V38_02210).
Step 4: dTDP-4-dehydro-beta-L-rhamnose => dTDP-L-rhamnose. dTDP-L-rhamnose + NADP+ <=> dTDP-4-dehydro-beta-L-rhamnose + NADPH + H+ (R02777, EC 1.1.1.133). Catalysed by dTDP-4-dehydrorhamnose reductase: rfbD (C3V38_02235).

Further reactions
D-Glucose 6-phosphate <=> 1D-myo-Inositol 3-phosphate (R07324, EC 5.5.1.4). Catalysed by myo-inositol-1-phosphate synthase: C3V38_05870.
1D-myo-Inositol 3-phosphate => myo-Inositol. 1D-myo-Inositol 3-phosphate + H2O <=> myo-Inositol + Orthophosphate (R01187, EC 3.1.3.25). Catalysed by myo-inositol-1(or 4)-monophosphatase: C3V38_12590, C3V38_13265, C3V38_10925.

Modules complete in this genome
dTDP-L-Rha biosynthesis, Glc-1P => dTDP-L-Rha (M00793)
